blankName (saracardoso/Metabolic_Models): Carnitine shuttle (peroxisomal)
Organism: Homo sapiens
8 reactions and 7 genes.

1. MAR03027
   L-carnitine [cytosol] + malonyl-carnitin [peroxisome] -> L-carnitine [peroxisome] + malonyl-carnitin [cytosol]
   Evidence: PMID 14598172, 18406340, 6361812, 8132483, 1735445, 1988962, 2351134, 2355017, 7892212 Closed in the default model.

2. MAR03029
   L-carnitine [cytosol] + O-acetylcarnitine [peroxisome] <-> L-carnitine [peroxisome] + O-acetylcarnitine [cytosol]
   Genes: CRAT
   Evidence: PMID 14598172, 1735445, 18406340, 1988962, 2351134, 2355017, 6361812, 7892212, 8132483

3. MAR03030, EC 2.3.1.7
   CoA + O-acetylcarnitine <-> acetyl-CoA + L-carnitine  (peroxisome)
   Genes: CRAT
   Evidence: PMID 2351134, 12562770, 14598172, 2351134, 6361812, 8132483

4. MAR03033
   L-carnitine [cytosol] + L-octanoylcarnitine [peroxisome] <-> L-carnitine [peroxisome] + L-octanoylcarnitine [cytosol]
   Genes: SLC25A20 or SLC25A29
   Evidence: PMID 14598172, 18406340, 6361812, 8132483, 1735445, 1988962, 2351134, 2355017, 7892212

5. MAR03034, EC 2.3.1.137
   CoA + L-octanoylcarnitine <-> L-carnitine + octanoyl-CoA  (peroxisome)
   Genes: CROT
   Evidence: PMID 1735445, 1988962, 2355017, 6361812, 7892212

6. MAR03035
   L-carnitine [cytosol] + O-propanoylcarnitine [peroxisome] <-> L-carnitine [peroxisome] + O-propanoylcarnitine [cytosol]
   Genes: SLC25A20 or SLC25A29

7. MAR03037, EC 2.3.1.137
   CoA + O-propanoylcarnitine <-> L-carnitine + propanoyl-CoA  (peroxisome)
   Genes: CRAT
   Evidence: PMID 2351134, 12562770

8. MAR03028, EC 2.3.1.21
   CoA + malonyl-carnitin -> L-carnitine + malonyl-CoA  (peroxisome)
   Genes: CPT1A or CPT1C or CPT1B
   Evidence: PMID 1735445, 1988962, 2355017, 6361812, 7892212 Closed in the default model.

Genes: CPT1A, CPT1C, CPT1B, CRAT, SLC25A20, SLC25A29, CROT